# De Novo Triacylglycerol Biosynthesis TG(18:3(9Z,12Z,15Z)/20:0/20:3(8Z,11Z,14Z)) (SMP0075862, PW076878)

Organism: Bos taurus
Category: Metabolic

## Description
A triglyceride (TG, triacylglycerol, TAG, or triacylglyceride) is an ester derived from glycerol and three fatty acids. Triglycerides are the main constituents of body fat in humans and other animals, as well as vegetable fat. They are also present in the blood to enable the bidirectional transference of adipose fat and blood glucose from the liver, and are a major component of human skin oils (Wikipedia). De novo biosynthesis of triglycerides is also known as the phosphatidic acid pathway, and it is mainly associated with the liver and adipose tissue. All membrane-localized enzymes are coloured dark green in the image. First, dihydroxyacetone phosphate (or glycerone phosphate) from glycolysis is used by the cytosolic enzyme glycerol-3-phosphate dehydrogenase [NAD(+)] to synthesize sn-glycerol 3-phosphate. Second, the mitochondrial outer membrane enzyme glycerol-3-phosphate acyltransferase esterifies an acyl-group to the sn-1 position of sn-glycerol 3-phosphate to form 1-acyl-sn-glycerol 3-phosphate (lysophosphatidic acid or LPA). The next three steps are localized to the endoplasmic reticulum membrane. The enzyme 1-acyl-sn-glycerol-3-phosphate acyltransferase converts LPA into phosphatidic acid (1,2-diacyl-sn-glycerol 3-phosphate) by esterifying an acyl-group to the sn-2 position of the glycerol backbone. Next, magnesium-dependent phosphatidate phosphatase catalyzes the conversion of phosphatidic acid into diacylglycerol. Last, the enzyme diacylglycerol O-acyltransferase synthesizes triacylglycerol from diacylglycerol and a fatty acyl-CoA.

## Proteins
Glycerol-3-phosphate dehydrogenase [NAD(+)], cytoplasmic (GPD1, Q5EA88); Dihydroxyacetone phosphate acyltransferase (GNPAT, A4IF87); Lipin 1 (LPIN1, E1BPE8); Diacylglycerol O-acyltransferase 1 (DGAT1, Q8MK44); 1-acyl-sn-glycerol-3-phosphate acyltransferase alpha (AGPAT1, Q95JH2)

## Metabolites
Coenzyme A; DG(18:3(9Z,12Z,15Z)/20:0/0:0); Dihomo-gamma-Linolenoyl-CoA; Dihydroxyacetone phosphate; Eicosanoyl-CoA; Glycerol 3-phosphate; Hydrogen Ion; LPA(18:3(9Z,12Z,15Z)/0:0); NAD; NADH; PA(18:3(9Z,12Z,15Z)/20:0); Phosphate; TG(18:3(9Z,12Z,15Z)/20:0/20:3(8Z,11Z,14Z)); Water; alpha-Linolenoyl-CoA

## Steps
1. NADH + Dihydroxyacetone phosphate + Hydrogen Ion => NAD + Glycerol 3-phosphate; catalyst: Glycerol-3-phosphate dehydrogenase [NAD(+)], cytoplasmic (GPD1)
2. alpha-Linolenoyl-CoA + Glycerol 3-phosphate => Coenzyme A + LPA(18:3(9Z,12Z,15Z)/0:0); catalyst: Dihydroxyacetone phosphate acyltransferase (GNPAT)
3. Transport: LPA(18:3(9Z,12Z,15Z)/0:0) [Mitochondrial Outer Membrane] => LPA(18:3(9Z,12Z,15Z)/0:0) [Endoplasmic Reticulum Membrane]
4. Eicosanoyl-CoA + LPA(18:3(9Z,12Z,15Z)/0:0) => Coenzyme A + PA(18:3(9Z,12Z,15Z)/20:0); catalyst: 1-acyl-sn-glycerol-3-phosphate acyltransferase alpha (AGPAT1)
5. Water + PA(18:3(9Z,12Z,15Z)/20:0) => DG(18:3(9Z,12Z,15Z)/20:0/0:0) + Phosphate; catalyst: Lipin 1 (LPIN1)
6. DG(18:3(9Z,12Z,15Z)/20:0/0:0) + Dihomo-gamma-Linolenoyl-CoA => Coenzyme A + TG(18:3(9Z,12Z,15Z)/20:0/20:3(8Z,11Z,14Z)); catalyst: Diacylglycerol O-acyltransferase 1 (DGAT1)

## Linked pathways
Glycolysis via Dihydroxyacetone phosphate